# Biosynthesis of secondary metabolites - Neisseria canis (part 2 of 2)
KEGG pathway nci01110
Organism: Neisseria canis (Prokaryotes > Bacteria > Betaproteobacteria > Neisseria)
The steps and any description are KEGG's general ones. This genome's genes are matched to them by orthology.

Further reactions
* Glycine <=> Ammonia. Glycine + Tetrahydrofolate + NAD+ <=> 5,10-Methylenetetrahydrofolate + Ammonia + CO2 + NADH + H+ (R01221, EC 1.4.1.27). Catalysed by glycine cleavage system P protein (glycine dehydrogenase): gcvP (NCTC10296_01094); dihydrolipoyl dehydrogenase: pdhD (NCTC10296_00323), lpdA (NCTC10296_01893), lpd (NCTC10296_02248); glycine cleavage system T protein (aminomethyltransferase): gcvT (NCTC10296_00339); glycine cleavage system H protein: gcvH (NCTC10296_00336).
* 1,4-Dihydroxy-2-naphthoate + all-trans-Polyprenyl diphosphate <=> Demethylmenaquinol. all-trans-Polyprenyl diphosphate + 1,4-Dihydroxy-2-naphthoate <=> Demethylmenaquinol + Diphosphate + CO2 (R10757, EC 2.5.1.74). Catalysed by 1,4-dihydroxy-2-naphthoate polyprenyltransferase: menA (NCTC10296_00123).
* Demethylmenaquinol <=> Menaquinol. Demethylmenaquinol + S-Adenosyl-L-methionine <=> Menaquinol + S-Adenosyl-L-homocysteine (R09736, EC 2.1.1.163). Catalysed by demethylmenaquinone methyltransferase / 2-methoxy-6-polyprenyl-1,4-benzoquinol methylase: ubiE.
* 3,4-Dihydroxy-L-phenylalanine <=> 4,5-seco-Dopa. 3,4-Dihydroxy-L-phenylalanine + Oxygen <=> 4,5-seco-Dopa (R08836, EC 1.13.11.-). Catalysed by 4,5-DOPA dioxygenase extradiol: ygiD_1 (NCTC10296_00701), ygiD_2 (NCTC10296_00893).
* D-Mannose 6-phosphate <=> D-Mannose 1-phosphate (R01818, EC 5.4.2.8). Catalysed by phosphomannomutase / phosphoglucomutase: algC (NCTC10296_02336).
* Anthraniloyl-CoA <=> 2-Methylquinolin-4-ol. Anthraniloyl-CoA + 2 Malonyl-CoA <=> 2-Methylquinolin-4-ol + 3 CO2 + 3 CoA (R12049, EC 2.3.1.-). Catalysed by acyl carrier protein: acpP_1 (NCTC10296_00281), NCTC10296_02172, acpP_2 (NCTC10296_02197), NCTC10296_02198.
* Indoleglycerol phosphate <=> Indole. Indoleglycerol phosphate <=> Indole + D-Glyceraldehyde 3-phosphate (R02340, EC 4.2.1.20). Catalysed by tryptophan synthase alpha chain: trpA; tryptophan synthase beta chain: trpB_1, trpB_2.
* L-Methionine <=> S-Adenosyl-L-methionine. Orthophosphate + Diphosphate + S-Adenosyl-L-methionine <=> ATP + L-Methionine + H2O (R00177, EC 2.5.1.6). Catalysed by S-adenosylmethionine synthetase: metK (NCTC10296_00121).
* Prephenate <=> L-Arogenate. Oxaloacetate + L-Arogenate <=> L-Aspartate + Prephenate (R01731, EC 2.6.1.57). Catalysed by aromatic-amino-acid transaminase: tyrB.
* L-Arogenate <=> L-Phenylalanine. L-Arogenate <=> L-Phenylalanine + H2O + CO2 (R00691, EC 4.2.1.51). Catalysed by chorismate mutase / prephenate dehydratase: pheA.
* L-Glutamate + L-Cysteine => gamma-L-Glutamyl-L-cysteine. ATP + L-Glutamate + L-Cysteine <=> ADP + Orthophosphate + gamma-L-Glutamyl-L-cysteine (R00894, EC 6.3.2.2). Catalysed by glutamate---cysteine ligase: NCTC10296_01717.
* trans,trans-Farnesyl diphosphate <=> di-trans,poly-cis-Undecaprenyl diphosphate. trans,trans-Farnesyl diphosphate + 8 Isopentenyl diphosphate <=> di-trans,poly-cis-Undecaprenyl diphosphate + 8 Diphosphate (R06447, EC 2.5.1.31). Catalysed by undecaprenyl diphosphate synthase: uppS (NCTC10296_00132).
* trans,trans-Farnesyl diphosphate <=> all-trans-Octaprenyl diphosphate. trans,trans-Farnesyl diphosphate + 5 Isopentenyl diphosphate <=> all-trans-Octaprenyl diphosphate + 5 Diphosphate (R09248, EC 2.5.1.90). Catalysed by octaprenyl-diphosphate synthase: ispB (NCTC10296_00224).
* Acyl-carrier protein + Malonyl-CoA <=> Malonyl-[acyl-carrier protein]. Malonyl-CoA + Acyl-carrier protein <=> CoA + Malonyl-[acyl-carrier protein] (R01626, EC 2.3.1.39). Catalysed by [acyl-carrier-protein] S-malonyltransferase: fabD (NCTC10296_02159).
* Acetyl-CoA <=> Malonyl-CoA. ATP + Acetyl-CoA + HCO3- <=> ADP + Orthophosphate + Malonyl-CoA (R00742, EC 6.4.1.2). Catalysed by acetyl-CoA carboxylase, biotin carboxylase subunit: accC (NCTC10296_01189); acetyl-CoA carboxylase carboxyl transferase subunit alpha: accA (NCTC10296_01270); acetyl-CoA carboxylase carboxyl transferase subunit beta: accD (NCTC10296_00295); acetyl-CoA carboxylase biotin carboxyl carrier protein: accB (NCTC10296_01190).
* Acetaldehyde <=> Acetate. Acetaldehyde + NAD+ + H2O <=> Acetate + NADH + H+ (R00710, EC 1.2.1.3). Catalysed by aldehyde dehydrogenase (NAD+): aldA_1 (NCTC10296_00768), aldA_3 (NCTC10296_01394).
* Malonyl-CoA <=> Dodecanoyl-[acyl-carrier protein]. Malonyl-CoA + Acetyl-CoA <=> Dodecanoyl-[acyl-carrier protein] (R11671). Catalysed by 3-oxoacyl-[acyl-carrier protein] reductase: fabG_1 (NCTC10296_00600), fabG_2 (NCTC10296_02158), fabG-1_2 (NCTC10296_02202); enoyl-[acyl-carrier protein] reductase I: fabI (NCTC10296_01433); [acyl-carrier-protein] S-malonyltransferase: fabD.
* L-Aspartate <=> Oxaloacetate. L-Aspartate + 2-Oxoglutarate <=> Oxaloacetate + L-Glutamate (R00355, EC 2.6.1.1). Catalysed by aspartate aminotransferase: aspC.
* Pyruvate <=> Phosphoenolpyruvate. ATP + Pyruvate + H2O <=> AMP + Phosphoenolpyruvate + Orthophosphate (R00199, EC 2.7.9.2). Catalysed by pyruvate, water dikinase: ppsA (NCTC10296_02020).
* Pyruvate <=> Phosphoenolpyruvate. ATP + Pyruvate <=> ADP + Phosphoenolpyruvate (R00200, EC 2.7.1.40). Catalysed by pyruvate kinase: pykA (NCTC10296_00775).
* Pyruvate <=> Acetyl-CoA. Pyruvate + CoA + NAD+ <=> Acetyl-CoA + CO2 + NADH + H+ (R00209, EC 1.2.1.104). Catalysed by pyruvate dehydrogenase E1 component: aceE (NCTC10296_01895); dihydrolipoyl dehydrogenase: pdhD, lpdA, lpd; pyruvate dehydrogenase E2 component (dihydrolipoyllysine-residue acetyltransferase): aceF (NCTC10296_01894).
* 4-Coumarate <=> 4-Hydroxystyrene. 4-Coumarate <=> 4-Hydroxystyrene + CO2 (R02952, EC 4.1.1.102). Catalysed by flavin prenyltransferase: NCTC10296_01469.
* L-Tyrosine <=> 3-(4-Hydroxyphenyl)pyruvate. L-Tyrosine + 2-Oxoglutarate <=> 3-(4-Hydroxyphenyl)pyruvate + L-Glutamate (R00734, EC 2.6.1.1, 2.6.1.57, 2.6.1.9). Catalysed by aspartate aminotransferase: aspC; histidinol-phosphate aminotransferase: hisC; aromatic-amino-acid transaminase: tyrB.
* Dimethylallyl diphosphate <=> tRNA containing 6-isopentenyladenosine. Dimethylallyl diphosphate + tRNA adenine <=> Diphosphate + tRNA containing 6-isopentenyladenosine (R01122, EC 2.5.1.75). Catalysed by tRNA dimethylallyltransferase: miaA (NCTC10296_01739).
* Dimethylallyl diphosphate <=> 1-Hydroxy-2-methyl-2-butenyl 4-diphosphate. Dimethylallyl diphosphate + 2 Oxidized ferredoxin + H2O <=> 1-Hydroxy-2-methyl-2-butenyl 4-diphosphate + 2 Reduced ferredoxin + 2 H+ (R08210, EC 1.17.7.4). Catalysed by 4-hydroxy-3-methylbut-2-en-1-yl diphosphate reductase: ispH.
* Menaquinone <=> Menaquinol. Menaquinone + H+ + NADH <=> Menaquinol + NAD+ (R02964, EC 1.6.5.2). Catalysed by NAD(P)H dehydrogenase (quinone): wrbA (NCTC10296_01250).
* Phylloquinol <=> Phylloquinone. Phylloquinone + NADH + H+ <=> Phylloquinol + NAD+ (R03816, EC 1.6.5.2). Catalysed by NAD(P)H dehydrogenase (quinone): wrbA.
* L-Valine <=> 3-Methyl-2-oxobutanoic acid. L-Valine + Pyruvate <=> 3-Methyl-2-oxobutanoic acid + L-Alanine (R01215, EC 2.6.1.66). Catalysed by alanine-synthesizing transaminase: NCTC10296_01048.
* 2-Oxoglutarate <=> Succinyl-CoA. 2-Oxoglutarate + CoA + NAD+ <=> Succinyl-CoA + CO2 + NADH + H+ (R08549, EC 1.2.1.105). Catalysed by 2-oxoglutarate dehydrogenase E1 component: sucA (NCTC10296_02246); dihydrolipoyl dehydrogenase: pdhD, lpdA, lpd; 2-oxoglutarate dehydrogenase E2 component (dihydrolipoamide succinyltransferase): sucB (NCTC10296_02247).
* L-Glutamate <=> L-Glutamyl 5-phosphate. ATP + L-Glutamate <=> ADP + L-Glutamyl 5-phosphate (R00239, EC 2.7.2.11). Catalysed by glutamate 5-kinase: proB (NCTC10296_00958).
* L-Glutamate <=> N-Acetyl-L-glutamate. Acetyl-CoA + L-Glutamate <=> CoA + N-Acetyl-L-glutamate (R00259, EC 2.3.1.1). Catalysed by glutamate N-acetyltransferase / amino-acid N-acetyltransferase: argJ (NCTC10296_00984); amino-acid N-acetyltransferase: argA (NCTC10296_02332).
* N-Acetyl-L-glutamate <=> N-Acetyl-L-glutamate 5-phosphate. ATP + N-Acetyl-L-glutamate <=> ADP + N-Acetyl-L-glutamate 5-phosphate (R02649, EC 2.7.2.8). Catalysed by acetylglutamate kinase: argB (NCTC10296_01637).
* Uroporphyrinogen I <=> Coproporphyrinogen I. Uroporphyrinogen I <=> Coproporphyrinogen I + 4 CO2 (R04972, EC 4.1.1.37). Catalysed by uroporphyrinogen decarboxylase: hemE.
* Heme <=> Biliverdin-IX-delta. Heme + 3 Reduced acceptor + 3 Oxygen <=> Biliverdin-IX-delta + CO + Fe2+ + 3 Acceptor + 3 H2O (R11816, EC 1.14.99.58). Catalysed by heme oxygenase (biliverdin-IX-beta and delta-forming): NCTC10296_02432.
* 3-Phospho-D-glycerate <=> 3-Phospho-D-glyceroyl phosphate. ATP + 3-Phospho-D-glycerate <=> ADP + 3-Phospho-D-glyceroyl phosphate (R01512, EC 2.7.2.3). Catalysed by phosphoglycerate kinase: pgk (NCTC10296_00465).
* L-Serine <=> Pyruvate. L-Serine <=> Pyruvate + Ammonia (R00220, EC 4.3.1.19). Catalysed by threonine dehydratase: ilvA (NCTC10296_02147).
* L-Serine <=> O-Phospho-L-serine. O-Phospho-L-serine + H2O <=> L-Serine + Orthophosphate (R00582, EC 3.1.3.3). Catalysed by phosphoserine phosphatase: serB (NCTC10296_01305).
* O-Phospho-L-serine <=> 3-Phosphonooxypyruvate. O-Phospho-L-serine + 2-Oxoglutarate <=> 3-Phosphonooxypyruvate + L-Glutamate (R04173, EC 2.6.1.52). Catalysed by phosphoserine aminotransferase: serC (NCTC10296_01340).
* 2-(2'-Methylthio)ethylmalic acid <=> 3-(2'-Methylthio)ethylmalic acid (R08620, EC 4.2.1.170). Catalysed by 3-isopropylmalate/(R)-2-methylmalate dehydratase large subunit: leuC.
* 2-Oxo-5-methylthiopentanoic acid <=> Homomethionine. 2-Oxo-5-methylthiopentanoic acid + L-Amino acid <=> Homomethionine + 2-Oxo acid (R08622, EC 2.6.1.-). Catalysed by branched-chain amino acid aminotransferase: ilvE.
* L-Homocysteine <=> L-Methionine. 5-Methyltetrahydropteroyltri-L-glutamate + L-Homocysteine <=> Tetrahydropteroyltri-L-glutamate + L-Methionine (R04405, EC 2.1.1.14). Catalysed by 5-methyltetrahydropteroyltriglutamate--homocysteine methyltransferase: metE (NCTC10296_00375).
* D-Glycerate <=> 2-Phospho-D-glycerate. D-Glycerate + ATP <=> 2-Phospho-D-glycerate + ADP (R08572, EC 2.7.1.165). Catalysed by glycerate 2-kinase: glxK (NCTC10296_02025).
* 2-Phospho-D-glycerate <=> Phosphoenolpyruvate. 2-Phospho-D-glycerate <=> Phosphoenolpyruvate + H2O (R00658, EC 4.2.1.11). Catalysed by enolase 1/2/3: eno (NCTC10296_01244).
* 2-Phospho-D-glycerate <=> 3-Phospho-D-glycerate (R01518, EC 5.4.2.11). Catalysed by 2,3-bisphosphoglycerate-dependent phosphoglycerate mutase: gpmA_1 (NCTC10296_00664).
* Ammonia <=> L-Glutamine. L-Glutamine + H2O <=> L-Glutamate + Ammonia (R00256, EC 6.3.5.5). Catalysed by carbamoyl-phosphate synthase large subunit: carB; carbamoyl-phosphate synthase small subunit: carA.
* L-Proline <=> (S)-1-Pyrroline-5-carboxylate. L-Proline + NAD+ <=> (S)-1-Pyrroline-5-carboxylate + NADH + H+ (R01248, EC 1.5.1.2). Catalysed by pyrroline-5-carboxylate reductase: proC (NCTC10296_00594).
* L-Proline <=> (S)-1-Pyrroline-5-carboxylate. L-Proline + NADP+ <=> (S)-1-Pyrroline-5-carboxylate + NADPH + H+ (R01251, EC 1.5.1.2). Catalysed by pyrroline-5-carboxylate reductase: proC.
* L-Proline <=> (S)-1-Pyrroline-5-carboxylate. L-Proline + Quinone <=> (S)-1-Pyrroline-5-carboxylate + Hydroquinone (R01253, EC 1.5.5.2). Catalysed by RHH-type transcriptional regulator, proline utilization regulon repressor / proline dehydrogenase / delta 1-pyrroline-5-carboxylate dehydrogenase: putA (NCTC10296_02378).
* Links D-Glyceraldehyde and D-Glycerate. D-Glyceraldehyde + NAD+ + H2O <=> D-Glycerate + NADH + H+ (R01752, EC 1.2.1.3). Catalysed by aldehyde dehydrogenase (NAD+): aldA_1, aldA_3.
* CDP-diacylglycerol <=> Phosphatidylserine. CDP-diacylglycerol + L-Serine <=> CMP + Phosphatidylserine (R01800, EC 2.7.8.8). Catalysed by CDP-diacylglycerol---serine O-phosphatidyltransferase: NCTC10296_01202.
* Phosphatidylserine <=> Phosphatidylethanolamine. Phosphatidylserine <=> Phosphatidylethanolamine + CO2 (R02055, EC 4.1.1.65). Catalysed by phosphatidylserine decarboxylase: NCTC10296_02338.
* Phosphatidate <=> CDP-diacylglycerol. CTP + Phosphatidate <=> Diphosphate + CDP-diacylglycerol (R01799, EC 2.7.7.41). Catalysed by phosphatidate cytidylyltransferase: cdsA_1 (NCTC10296_00133), cdsA_2 (NCTC10296_01012).
* Phosphatidate <=> 1-Acyl-sn-glycerol 3-phosphate. Phosphatidate + CoA <=> 1-Acyl-sn-glycerol 3-phosphate + Acyl-CoA (R02241, EC 2.3.1.51). Catalysed by 1-acyl-sn-glycerol-3-phosphate acyltransferase: plsC_1 (NCTC10296_00320), plsC_2 (NCTC10296_01033), plsC_3 (NCTC10296_02335).
* 1,2-Diacyl-sn-glycerol <=> Phosphatidate. ATP + 1,2-Diacyl-sn-glycerol <=> ADP + Phosphatidate (R02240, EC 2.7.1.107). Catalysed by diacylglycerol kinase (ATP): dgkA (NCTC10296_01515).
* Phosphatidylcholine <=> (9Z,12Z,15Z)-Octadecatrienoic acid. Phosphatidylcholine + H2O <=> 1-Acyl-sn-glycero-3-phosphocholine + (9Z,12Z,15Z)-Octadecatrienoic acid (R07859, EC 3.1.1.4). Catalysed by phospholipase A1/A2: NCTC10296_02099.
* Phosphatidylcholine <=> (9Z,12Z,15Z)-Octadecatrienoic acid. Phosphatidylcholine + H2O <=> 2-Acyl-sn-glycero-3-phosphocholine + (9Z,12Z,15Z)-Octadecatrienoic acid (R07860, EC 3.1.1.32). Catalysed by phospholipase A1/A2: NCTC10296_02099; cGAMP-activated phospholipase: NCTC10296_01803.
* ADP <=> ATP. ATP + NDP <=> ADP + Nucleoside triphosphate (R00331, EC 2.7.4.6). Catalysed by nucleoside-diphosphate kinase: ndk (NCTC10296_01597).
* L-Glutamate 5-semialdehyde <=> L-Glutamyl 5-phosphate. L-Glutamate 5-semialdehyde + Orthophosphate + NADP+ <=> L-Glutamyl 5-phosphate + NADPH + H+ (R03313, EC 1.2.1.41). Catalysed by glutamate-5-semialdehyde dehydrogenase: proA (NCTC10296_01312).
* N-Acetyl-L-glutamate 5-semialdehyde <=> N-Acetyl-L-glutamate 5-phosphate. N-Acetyl-L-glutamate 5-semialdehyde + Orthophosphate + NADP+ <=> N-Acetyl-L-glutamate 5-phosphate + NADPH + H+ (R03443, EC 1.2.1.38). Catalysed by N-acetyl-gamma-glutamyl-phosphate reductase: argC (NCTC10296_02166).
* S-Adenosylmethioninamine + Putrescine <=> Spermidine. S-Adenosylmethioninamine + Putrescine <=> 5'-Methylthioadenosine + Spermidine (R01920, EC 2.5.1.16). Catalysed by spermidine synthase: speE_1 (NCTC10296_00444), speE_2 (NCTC10296_01266).
* sn-Glycerol 3-phosphate <=> Glycerone phosphate. sn-Glycerol 3-phosphate + NAD+ <=> Glycerone phosphate + NADH + H+ (R00842, EC 1.1.1.94). Catalysed by glycerol-3-phosphate dehydrogenase (NAD(P)+): gpsA (NCTC10296_00284).
* sn-Glycerol 3-phosphate <=> Glycerone phosphate. sn-Glycerol 3-phosphate + NADP+ <=> Glycerone phosphate + NADPH + H+ (R00844, EC 1.1.1.94). Catalysed by glycerol-3-phosphate dehydrogenase (NAD(P)+): gpsA.
* sn-Glycerol 3-phosphate <=> 1-Acyl-sn-glycerol 3-phosphate. Acyl phosphate + sn-Glycerol 3-phosphate <=> 1-Acyl-sn-glycerol 3-phosphate + Orthophosphate (R12241, EC 2.3.1.275). Catalysed by acyl phosphate:glycerol-3-phosphate acyltransferase: plsY (NCTC10296_01927).
* D-Ribulose 5-phosphate <=> D-Xylulose 5-phosphate (R01529, EC 5.1.3.1). Catalysed by ribulose-phosphate 3-epimerase: rpe (NCTC10296_02125).
* 2-Polyprenyl-6-methoxyphenol <=> 2-Polyprenyl-6-methoxy-1,4-benzoquinone. 2-Polyprenyl-6-methoxyphenol + Oxygen <=> 2-Polyprenyl-6-methoxy-1,4-benzoquinone + H2O (R08773, EC 1.14.13.-). Catalysed by 2-octaprenyl-6-methoxyphenol hydroxylase: ubiH_2.
* 2-Polyprenyl-6-methoxy-1,4-benzoquinone <=> 2-Polyprenyl-3-methyl-6-methoxy-1,4-benzoquinone. 2-Polyprenyl-6-methoxy-1,4-benzoquinone + S-Adenosyl-L-methionine <=> 2-Polyprenyl-3-methyl-6-methoxy-1,4-benzoquinone + S-Adenosyl-L-homocysteine (R08774). Catalysed by demethylmenaquinone methyltransferase / 2-methoxy-6-polyprenyl-1,4-benzoquinol methylase: ubiE.
* D-Fructose 1,6-bisphosphate <=> Glycerone phosphate + D-Glyceraldehyde 3-phosphate (R01068, EC 4.1.2.13). Catalysed by fructose-bisphosphate aldolase, class II: fda (NCTC10296_00432).
* D-Glyceraldehyde 3-phosphate <=> Glycerone phosphate (R01015, EC 5.3.1.1). Catalysed by triosephosphate isomerase (TIM): tpiA (NCTC10296_01155).
* D-Glyceraldehyde 3-phosphate <=> 3-Phospho-D-glyceroyl phosphate. D-Glyceraldehyde 3-phosphate + Orthophosphate + NAD+ <=> 3-Phospho-D-glyceroyl phosphate + NADH + H+ (R01061, EC 1.2.1.12). Catalysed by glyceraldehyde 3-phosphate dehydrogenase (phosphorylating): gap_1 (NCTC10296_00666), gap_2 (NCTC10296_01299).
* D-Glyceraldehyde 3-phosphate + D-Fructose 6-phosphate <=> D-Erythrose 4-phosphate + D-Xylulose 5-phosphate. D-Fructose 6-phosphate + D-Glyceraldehyde 3-phosphate <=> D-Erythrose 4-phosphate + D-Xylulose 5-phosphate (R01067, EC 2.2.1.1). Catalysed by transketolase: tktA (NCTC10296_02131).
* D-Glyceraldehyde 3-phosphate + Sedoheptulose 7-phosphate <=> D-Xylulose 5-phosphate + D-Ribose 5-phosphate. Sedoheptulose 7-phosphate + D-Glyceraldehyde 3-phosphate <=> D-Ribose 5-phosphate + D-Xylulose 5-phosphate (R01641, EC 2.2.1.1). Catalysed by transketolase: tktA.
* D-Ribose 5-phosphate <=> 5-Phospho-alpha-D-ribose 1-diphosphate. ATP + D-Ribose 5-phosphate <=> AMP + 5-Phospho-alpha-D-ribose 1-diphosphate (R01049, EC 2.7.6.1). Catalysed by ribose-phosphate pyrophosphokinase: prs (NCTC10296_00256).
* D-Ribose 5-phosphate <=> D-Ribulose 5-phosphate (R01056, EC 5.3.1.6). Catalysed by ribose 5-phosphate isomerase A: rpiA (NCTC10296_00015).
* D-Glyceraldehyde 3-phosphate + Sedoheptulose 7-phosphate <=> D-Erythrose 4-phosphate + D-Fructose 6-phosphate. Sedoheptulose 7-phosphate + D-Glyceraldehyde 3-phosphate <=> D-Erythrose 4-phosphate + D-Fructose 6-phosphate (R08575, EC 2.2.1.2). Catalysed by transaldolase: tal (NCTC10296_00280).
* D-Fructose 6-phosphate <=> D-Fructose 1,6-bisphosphate. D-Fructose 1,6-bisphosphate + H2O <=> D-Fructose 6-phosphate + Orthophosphate (R00762, EC 3.1.3.11). Catalysed by fructose-1,6-bisphosphatase I: fbp_2 (NCTC10296_01724).
* 2-Oxoadipate <=> Glutaryl-CoA. 2-Oxoadipate + CoA + NAD+ <=> Glutaryl-CoA + CO2 + NADH + H+ (R01933, EC 1.2.1.-). Catalysed by dihydrolipoyl dehydrogenase: pdhD, lpdA, lpd; 2-oxoglutarate dehydrogenase E2 component (dihydrolipoamide succinyltransferase): sucB.
* Indole <=> L-Tryptophan. L-Serine + Indole <=> L-Tryptophan + H2O (R00674, EC 4.2.1.20). Catalysed by tryptophan synthase alpha chain: trpA; tryptophan synthase beta chain: trpB_1, trpB_2.
* S-Adenosyl-L-methionine <=> S-Adenosylmethioninamine. S-Adenosyl-L-methionine + H+ <=> S-Adenosylmethioninamine + CO2 (R00178, EC 4.1.1.50). Catalysed by S-adenosylmethionine decarboxylase: speH (NCTC10296_00440).
* L-Arginine <=> Agmatine. L-Arginine <=> Agmatine + CO2 (R00566, EC 4.1.1.19). Catalysed by arginine decarboxylase: speA (NCTC10296_00425).
* Agmatine <=> Putrescine. Agmatine + H2O <=> Putrescine + Urea (R01157, EC 3.5.3.11). Catalysed by agmatinase: speB (NCTC10296_01452).
* Prephenate <=> 3-(4-Hydroxyphenyl)pyruvate. Prephenate + NAD+ <=> 3-(4-Hydroxyphenyl)pyruvate + CO2 + NADH + H+ (R01728, EC 1.3.1.12). Catalysed by prephenate dehydrogenase: tyrC (NCTC10296_00192).
* Isocitrate <=> Oxalosuccinate. Isocitrate + NADP+ <=> Oxalosuccinate + NADPH + H+ (R01899, EC 1.1.1.42). Catalysed by isocitrate dehydrogenase: icd (NCTC10296_01651).
* Oxalosuccinate <=> 2-Oxoglutarate. Oxalosuccinate <=> 2-Oxoglutarate + CO2 (R00268, EC 1.1.1.42). Catalysed by isocitrate dehydrogenase: icd.
* (S)-Malate <=> Fumarate. (S)-Malate <=> Fumarate + H2O (R01082, EC 4.2.1.2). Catalysed by fumarate hydratase, class I: fumA (NCTC10296_01536).
* D-Glucose 1-phosphate <=> alpha-D-Glucose 6-phosphate (R00959, EC 5.4.2.2). Catalysed by phosphomannomutase / phosphoglucomutase: algC.
* alpha-D-Glucose 6-phosphate <=> beta-D-Glucose 6-phosphate (R02739, EC 5.3.1.9). Catalysed by glucose-6-phosphate isomerase: pgi2 (NCTC10296_00478).
* beta-D-Glucose 6-phosphate <=> D-Glucono-1,5-lactone 6-phosphate. beta-D-Glucose 6-phosphate + NADP+ <=> D-Glucono-1,5-lactone 6-phosphate + NADPH + H+ (R02736, EC 1.1.1.363, 1.1.1.49). Catalysed by glucose-6-phosphate 1-dehydrogenase: zwf (NCTC10296_00316).
* D-Glucono-1,5-lactone 6-phosphate <=> 6-Phospho-D-gluconate. D-Glucono-1,5-lactone 6-phosphate + H2O <=> 6-Phospho-D-gluconate (R02035, EC 3.1.1.31). Catalysed by 6-phosphogluconolactonase: pgl (NCTC10296_00315).
* 6-Phospho-D-gluconate <=> D-Ribulose 5-phosphate. 6-Phospho-D-gluconate + NADP+ <=> D-Ribulose 5-phosphate + CO2 + NADPH + H+ (R01528, EC 1.1.1.44). Catalysed by 6-phosphogluconate dehydrogenase: yqjI (NCTC10296_00533).
* 6-Phospho-D-gluconate <=> D-Ribulose 5-phosphate. 6-Phospho-D-gluconate + NAD+ <=> D-Ribulose 5-phosphate + CO2 + NADH + H+ (R10221, EC 1.1.1.343). Catalysed by 6-phosphogluconate dehydrogenase: yqjI.
* beta-D-Glucose 6-phosphate <=> D-Glucono-1,5-lactone 6-phosphate. beta-D-Glucose 6-phosphate + NAD+ <=> D-Glucono-1,5-lactone 6-phosphate + NADH + H+ (R10907, EC 1.1.1.363). Catalysed by glucose-6-phosphate 1-dehydrogenase: zwf.
* alpha-D-Glucose 6-phosphate <=> beta-D-Fructose 6-phosphate (R02740, EC 5.3.1.9). Catalysed by glucose-6-phosphate isomerase: pgi2.
* alpha-D-Glucose 6-phosphate <=> D-Fructose 6-phosphate (R13199, EC 5.3.1.9). Catalysed by glucose-6-phosphate isomerase: pgi2.
* D-Glucose 1-phosphate <=> D-Glucose 6-phosphate (R08639, EC 5.4.2.2). Catalysed by phosphomannomutase / phosphoglucomutase: algC.
* D-Glucose 6-phosphate <=> D-Glucose. ATP + D-Glucose <=> ADP + D-Glucose 6-phosphate (R00299, EC 2.7.1.2). Catalysed by glucokinase: glk (NCTC10296_00314).
* D-Glucose 6-phosphate <=> D-Fructose 6-phosphate (R00771, EC 5.3.1.9). Catalysed by glucose-6-phosphate isomerase: pgi2.
* 1D-myo-Inositol 3-phosphate <=> myo-Inositol. 1D-myo-Inositol 3-phosphate + H2O <=> myo-Inositol + Orthophosphate (R01187, EC 3.1.3.25). Catalysed by myo-inositol-1(or 4)-monophosphatase: suhB_1 (NCTC10296_00420), suhB_2 (NCTC10296_01114).
* L-Homoserine <=> O-Succinyl-L-homoserine. Succinyl-CoA + L-Homoserine <=> CoA + O-Succinyl-L-homoserine (R01777, EC 2.3.1.46). Catalysed by homoserine O-acetyltransferase/O-succinyltransferase: metX (NCTC10296_01899).
* Succinate <=> Fumarate. Quinone + Succinate <=> Hydroquinone + Fumarate (R02164, EC 1.3.5.1). Catalysed by succinate dehydrogenase flavoprotein subunit: sdhA (NCTC10296_02242); succinate dehydrogenase cytochrome b subunit: sdhC (NCTC10296_02240); succinate dehydrogenase membrane anchor subunit: sdhD (NCTC10296_02241).
* Succinate <=> Succinyl-CoA. Succinyl-CoA + Acetate <=> Acetyl-CoA + Succinate (R10343, EC 2.8.3.18). Catalysed by succinyl-CoA:acetate CoA-transferase: scpC (NCTC10296_02102).
* L-Threonine <=> Glycine. L-Threonine <=> Glycine + Acetaldehyde (R00751, EC 4.1.2.48). Catalysed by threonine aldolase: ltaE (NCTC10296_00679).
* L-Threonine <=> 2-Oxobutanoate. L-Threonine <=> 2-Oxobutanoate + Ammonia (R00996, EC 4.3.1.19). Catalysed by threonine dehydratase: ilvA.
* Fe-coproporphyrin III <=> Coproporphyrin III. Fe-coproporphyrin III + 2 H+ <=> Coproporphyrin III + Fe2+ (R11329, EC 4.99.1.9). Catalysed by protoporphyrin/coproporphyrin ferrochelatase: hemH.
* Aminofructose 6-phosphate <=> Iminoerythrose 4-phosphate. Aminofructose 6-phosphate + D-Ribose 5-phosphate <=> Iminoerythrose 4-phosphate + Sedoheptulose 7-phosphate (R06590, EC 2.2.1.1). Catalysed by transketolase: tktA.
* AMP <=> ADP. ATP + AMP <=> 2 ADP (R00127, EC 2.7.4.3). Catalysed by adenylate kinase: adk (NCTC10296_01883).
* IMP <=> 1-(5'-Phosphoribosyl)-5-formamido-4-imidazolecarboxamide. IMP + H2O <=> 1-(5'-Phosphoribosyl)-5-formamido-4-imidazolecarboxamide (R01127, EC 3.5.4.10). Catalysed by phosphoribosylaminoimidazolecarboxamide formyltransferase / IMP cyclohydrolase: purH (NCTC10296_00330).
* IMP <=> Xanthosine 5'-phosphate. IMP + NAD+ + H2O <=> Xanthosine 5'-phosphate + NADH + H+ (R01130, EC 1.1.1.205). Catalysed by IMP dehydrogenase: guaB (NCTC10296_01243).
* Xanthosine 5'-phosphate <=> Xanthine. Xanthosine 5'-phosphate + Diphosphate <=> Xanthine + 5-Phospho-alpha-D-ribose 1-diphosphate (R02142, EC 2.4.2.8). Catalysed by hypoxanthine phosphoribosyltransferase: hpt (NCTC10296_00158).
* Xanthosine 5'-phosphate <=> Xanthosine. Xanthosine 5'-phosphate + H2O <=> Xanthosine + Orthophosphate (R02719, EC 3.1.3.5). Catalysed by 5'/3'-nucleotidase: surE (NCTC10296_02121); 5'-nucleotidase / UDP-sugar diphosphatase: ushA (NCTC10296_00716).
* L-Asparagine <=> L-Aspartate. L-Asparagine + H2O <=> L-Aspartate + Ammonia (R00485, EC 3.5.1.1). Catalysed by L-asparaginase: ansA (NCTC10296_01453).
* Sulfate <=> Adenylyl sulfate. ATP + Sulfate <=> Diphosphate + Adenylyl sulfate (R00529, EC 2.7.7.4). Catalysed by sulfate adenylyltransferase subunit 1: cysN (NCTC10296_00714); sulfate adenylyltransferase subunit 2: cysD (NCTC10296_00712).
* N-Acetylornithine <=> L-Ornithine. N-Acetylornithine + H2O <=> Acetate + L-Ornithine (R00669, EC 3.5.1.16). Catalysed by acetylornithine deacetylase: argE (NCTC10296_00777).
* (S)-Lactate <=> Pyruvate. (S)-Lactate + NAD+ <=> Pyruvate + NADH + H+ (R00703, EC 1.1.1.27). Catalysed by L-lactate dehydrogenase: ldhA (NCTC10296_00372).
* Ethanol <=> Acetaldehyde. Ethanol + NAD+ <=> Acetaldehyde + NADH + H+ (R00754, EC 1.1.1.1). Catalysed by alcohol dehydrogenase: adhB_2 (NCTC10296_01131).
* 5-Phosphoribosylamine <=> 5-Phospho-alpha-D-ribose 1-diphosphate. 5-Phosphoribosylamine + Diphosphate + L-Glutamate <=> L-Glutamine + 5-Phospho-alpha-D-ribose 1-diphosphate + H2O (R01072, EC 2.4.2.14). Catalysed by amidophosphoribosyltransferase: purF (NCTC10296_02004).
* L-Leucine <=> 4-Methyl-2-oxopentanoate. L-Leucine + 2-Oxoglutarate <=> 4-Methyl-2-oxopentanoate + L-Glutamate (R01090, EC 2.6.1.42). Catalysed by branched-chain amino acid aminotransferase: ilvE.
* beta-D-Glucose <=> beta-D-Glucose 6-phosphate. ATP + beta-D-Glucose <=> ADP + beta-D-Glucose 6-phosphate (R01600, EC 2.7.1.2). Catalysed by glucokinase: glk.
* Apo-[acyl-carrier protein] <=> Acyl-carrier protein. CoA + Apo-[acyl-carrier protein] <=> Adenosine 3',5'-bisphosphate + Acyl-carrier protein (R01625, EC 2.7.8.7). Catalysed by holo-[acyl-carrier protein] synthase: fiu (NCTC10296_00707), acpS (NCTC10296_01674).
* alpha-D-Glucose <=> alpha-D-Glucose 6-phosphate. ATP + alpha-D-Glucose <=> ADP + alpha-D-Glucose 6-phosphate (R01786, EC 2.7.1.2). Catalysed by glucokinase: glk.
* N-Acetylornithine <=> N-Acetyl-L-glutamate 5-semialdehyde. N-Acetylornithine + 2-Oxoglutarate <=> N-Acetyl-L-glutamate 5-semialdehyde + L-Glutamate (R02283, EC 2.6.1.11). Catalysed by acetylornithine/N-succinyldiaminopimelate aminotransferase: argD (NCTC10296_02024).
* 5-Phosphoribosylamine <=> 5'-Phosphoribosylglycinamide. ATP + 5-Phosphoribosylamine + Glycine <=> ADP + Orthophosphate + 5'-Phosphoribosylglycinamide (R04144, EC 6.3.4.13). Catalysed by phosphoribosylamine---glycine ligase: purD (NCTC10296_00888).
* 5'-Phosphoribosylglycinamide <=> 5'-Phosphoribosyl-N-formylglycinamide. 10-Formyltetrahydrofolate + 5'-Phosphoribosylglycinamide <=> Tetrahydrofolate + 5'-Phosphoribosyl-N-formylglycinamide (R04325, EC 2.1.2.2). Catalysed by phosphoribosylglycinamide formyltransferase 1: purN (NCTC10296_01465).
* 5'-Phosphoribosyl-N-formylglycinamide <=> 2-(Formamido)-N1-(5'-phosphoribosyl)acetamidine. ATP + 5'-Phosphoribosyl-N-formylglycinamide + L-Glutamine + H2O <=> ADP + Orthophosphate + 2-(Formamido)-N1-(5'-phosphoribosyl)acetamidine + L-Glutamate (R04463, EC 6.3.5.3). Catalysed by phosphoribosylformylglycinamidine synthase: purL (NCTC10296_01520).
* 2-(Formamido)-N1-(5'-phosphoribosyl)acetamidine <=> Aminoimidazole ribotide. ATP + 2-(Formamido)-N1-(5'-phosphoribosyl)acetamidine <=> ADP + Orthophosphate + Aminoimidazole ribotide (R04208, EC 6.3.3.1). Catalysed by phosphoribosylformylglycinamidine cyclo-ligase: purM (NCTC10296_01690).
* Aminoimidazole ribotide <=> 5-Carboxyamino-1-(5-phospho-D-ribosyl)imidazole. ATP + Aminoimidazole ribotide + HCO3- <=> ADP + Orthophosphate + 5-Carboxyamino-1-(5-phospho-D-ribosyl)imidazole (R07404, EC 6.3.4.18). Catalysed by 5-(carboxyamino)imidazole ribonucleotide synthase: purK (NCTC10296_01694).
* 5-Carboxyamino-1-(5-phospho-D-ribosyl)imidazole <=> 1-(5-Phospho-D-ribosyl)-5-amino-4-imidazolecarboxylate (R07405, EC 5.4.99.18). Catalysed by 5-(carboxyamino)imidazole ribonucleotide mutase: purE (NCTC10296_01652).
* 1-(5-Phospho-D-ribosyl)-5-amino-4-imidazolecarboxylate <=> 1-(5'-Phosphoribosyl)-5-amino-4-(N-succinocarboxamide)-imidazole. ATP + 1-(5-Phospho-D-ribosyl)-5-amino-4-imidazolecarboxylate + L-Aspartate <=> ADP + Orthophosphate + 1-(5'-Phosphoribosyl)-5-amino-4-(N-succinocarboxamide)-imidazole (R04591, EC 6.3.2.6). Catalysed by phosphoribosylaminoimidazole-succinocarboxamide synthase: purC (NCTC10296_01499).
* 1-(5'-Phosphoribosyl)-5-amino-4-(N-succinocarboxamide)-imidazole <=> 1-(5'-Phosphoribosyl)-5-amino-4-imidazolecarboxamide. 1-(5'-Phosphoribosyl)-5-amino-4-(N-succinocarboxamide)-imidazole <=> Fumarate + 1-(5'-Phosphoribosyl)-5-amino-4-imidazolecarboxamide (R04559, EC 4.3.2.2). Catalysed by adenylosuccinate lyase: purB (NCTC10296_00688).
* 1-(5'-Phosphoribosyl)-5-amino-4-imidazolecarboxamide <=> 1-(5'-Phosphoribosyl)-5-formamido-4-imidazolecarboxamide. 10-Formyltetrahydrofolate + 1-(5'-Phosphoribosyl)-5-amino-4-imidazolecarboxamide <=> Tetrahydrofolate + 1-(5'-Phosphoribosyl)-5-formamido-4-imidazolecarboxamide (R04560, EC 2.1.2.3). Catalysed by phosphoribosylaminoimidazolecarboxamide formyltransferase / IMP cyclohydrolase: purH.
* 2-Octaprenyl-6-methoxy-1,4-benzoquinone <=> 2-Octaprenyl-3-methyl-6-methoxy-1,4-benzoquinone. 2-Octaprenyl-6-methoxy-1,4-benzoquinone + S-Adenosyl-L-methionine <=> 2-Octaprenyl-3-methyl-6-methoxy-1,4-benzoquinone + S-Adenosyl-L-homocysteine (R04990). Catalysed by demethylmenaquinone methyltransferase / 2-methoxy-6-polyprenyl-1,4-benzoquinol methylase: ubiE.
* 2-Octaprenyl-3-methyl-5-hydroxy-6-methoxy-1,4-benzoquinone <=> Ubiquinone-8. 2-Octaprenyl-3-methyl-5-hydroxy-6-methoxy-1,4-benzoquinone + S-Adenosyl-L-methionine <=> Ubiquinone-8 + S-Adenosyl-L-homocysteine (R05614, EC 2.1.1.64). Catalysed by 2-polyprenyl-6-hydroxyphenyl methylase / 3-demethylubiquinone-9 3-methyltransferase: ubiG.
* Ethanol <=> Acetaldehyde. Ethanol + Ubiquinone <=> Acetaldehyde + Ubiquinol (R09479, EC 1.1.5.5). Catalysed by alcohol dehydrogenase (quinone), cytochrome c subunit: adhB_1 (NCTC10296_01014).
* UDP-glucose <=> D-Glucose 1-phosphate. UTP + D-Glucose 1-phosphate <=> Diphosphate + UDP-glucose (R00289, EC 2.7.7.9). Catalysed by UTP--glucose-1-phosphate uridylyltransferase: gtaB (NCTC10296_00151).
* Prephytoene diphosphate <=> all-trans-Phytoene + Diphosphate (R07270, EC 2.5.1.32). Catalysed by 15-cis-phytoene synthase: crtM_1.
* Enzyme N6-(dihydrolipoyl)lysine + NAD+ <=> Enzyme N6-(lipoyl)lysine + NADH + H+ (R07618, EC 1.8.1.4). Catalysed by dihydrolipoyl dehydrogenase: pdhD, lpdA, lpd.

Other genes on the map
* plsX (NCTC10296_01258): putative glycerol-3-phosphate acyltransferase PlsX [K03621; EC 2.3.1.274]

Modules complete in this genome
* Valine/isoleucine biosynthesis, pyruvate => valine / 2-oxobutanoate => isoleucine (M00019)
* Cysteine biosynthesis, serine => cysteine (M00021)
* Shikimate pathway, phosphoenolpyruvate + erythrose-4P => chorismate (M00022)
* Tryptophan biosynthesis, chorismate => tryptophan (M00023)
* Phenylalanine biosynthesis, chorismate => phenylpyruvate => phenylalanine (M00024)
* Histidine biosynthesis, PRPP => histidine (M00026)
* Glyoxylate cycle (M00012)
* Threonine biosynthesis, aspartate => homoserine => threonine (M00018)
* Heme biosynthesis, plants and bacteria, glutamate => heme (M00121)
* Leucine biosynthesis, 2-oxoisovalerate => 2-oxoisocaproate (M00432)
* Siroheme biosynthesis, glutamyl-tRNA => siroheme (M00846)
* dTDP-L-Rha biosynthesis, Glc-1P => dTDP-L-Rha (M00793)

Related pathways
* Glycolysis / Gluconeogenesis; Citrate cycle (TCA cycle); Pentose phosphate pathway; Mycolic acid biosynthesis; Ubiquinone and other terpenoid-quinone biosynthesis; Arginine biosynthesis; Purine metabolism; Alanine, aspartate and glutamate metabolism; Glycine, serine and threonine metabolism; Monobactam biosynthesis; Cysteine and methionine metabolism; Valine, leucine and isoleucine degradation; Valine, leucine and isoleucine biosynthesis; Lysine biosynthesis; Carbapenem biosynthesis; Histidine metabolism; Tryptophan metabolism; Phenylalanine, tyrosine and tryptophan biosynthesis; Novobiocin biosynthesis; Phenazine biosynthesis; Cyanoamino acid metabolism; Starch and sucrose metabolism; Streptomycin biosynthesis; Polyketide sugar unit biosynthesis; Acarbose and validamycin biosynthesis; Glycerophospholipid metabolism; alpha-Linolenic acid metabolism; Glyoxylate and dicarboxylate metabolism; Butanoate metabolism; Riboflavin metabolism; Pantothenate and CoA biosynthesis; Porphyrin metabolism; Terpenoid backbone biosynthesis; Carotenoid biosynthesis; Biosynthesis of various plant secondary metabolites
